Arginine and proline metabolism in Gardnerella vaginalis
Subsystem of 2702.462 (emmamglass/bacterialvaginosis_interactions), a genome-scale metabolic model of Gardnerella vaginalis. It holds 12 reactions and 9 genes.
The model file names no subsystems; reactions are grouped by the subsystem or pathway that their identifiers have in BiGG, VMH, KEGG or MetaCyc, so a group may be only a fragment of its pathway.
Identifiers like gva:HMPREF0424_0647 are KEGG genes, often of other species, which seem to stand in for this genome's matching genes.

1. HPROa (rxn30397_c), EC 1.5.1.2
   NAD + trans-4-Hydroxy-L-proline <=> NADH + 3-Hydroxy-L-1-pyrroline-5-carboxylate + 2 H+  (cytosol)
   Genes: gva:HMPREF0424_0647

2. L-hydroxyproline dehydrogenase (NADP) (rxn30398_c), EC 1.5.1.2
   NADP + trans-4-Hydroxy-L-proline <=> NADPH + 2 H+ + 3-Hydroxy-L-1-pyrroline-5-carboxylate  (cytosol)
   Genes: gva:HMPREF0424_0647

3. Acetyl-Coa:Putrescine N-Acetyltransferase (rxn00855_c), EC 2.3.1.57
   Putrescine + Acetyl-CoA => N-Acetylputrescine + CoA + H+  (cytosol)
   Genes: vow:A9237_23535

4. L-Ornithine Ammonia-Lyase (Cyclizing; L-Proline-Forming) (rxn00471_c), EC 4.3.1.12
   Ornithine => L-Proline + NH3  (cytosol)
   Genes: car:cauri_1343

5. 1-pyrroline-5-carboxylate reductase (rxn38909_c), EC 1.5.1.2
   NADP + L-Proline <=> NADPH + 1-Pyrroline-5-carboxylate + 2 H+  (cytosol)
   Genes: gva:HMPREF0424_0647

6. 1-pyrroline-5-carboxylate reductase (rxn38910_c), EC 1.5.1.2
   NAD + L-Proline <=> NADH + 2 H+ + 1-Pyrroline-5-carboxylate  (cytosol)
   Genes: gva:HMPREF0424_0647

7. Proline Racemase (rxn00933_c), EC 5.1.1.4
   L-Proline => D-Proline  (cytosol)
   Genes: hdi:HDIA_0807

8. rxn05124 (rxn05124_c), EC 1.4.3.-, 1.4.3.M3
   gamma-L-Glutamylputrescine + H2O + O2 => gamma-glutamyl-gamma-butyraldehyde + H2O2 + NH3  (cytosol)
   Genes: bac:BamMC406_5161

9. L-erythro-4-Hydroxyglutamate:2-oxoglutarate aminotransferase (rxn32253_c), EC 2.6.1.1, 2.6.1.23
   (2S,4R)-2-amino-4-hydroxypentanedioate + 2-Oxoglutarate <=> (2R)-2-hydroxy-4-oxopentanedioate + L-Glutamate  (cytosol)
   Genes: gva:HMPREF0424_1220

10. ATP-L-glutamate 5-phosphotransferase (rxn38123_c), EC 2.7.2.11
   ATP + L-Glutamate <=> ADP + L-Glutamyl 5-phosphate  (cytosol)
   Genes: gva:HMPREF0424_1221

11. Glutamate-5-Semialdehyde Dehydrogenase, Glyoxysome (rxn34567_c), EC 1.2.1.41
   L-Glutamyl 5-phosphate + NADPH + H+ => L-Glutamate5-semialdehyde + NADP + Phosphate  (cytosol)
   Genes: gva:HMPREF0424_1018

12. 4-Guanidinobutanamide amidohydrolase (rxn38142_c), EC 3.5.1.4
   4-Guanidinobutanamide + H2O => 4-Guanidinobutanoate + NH3  (cytosol)
   Genes: lagg:B0E33_10030